# Starch and Sucrose Metabolism (SMP0446206)

Organism: Wolinella succinogenes DSM 1740
Category: Metabolite Pathway / Metabolic
Propagated by homology from SMP0000958

## Description
The metabolism of starch and sucrose begins with D-fructose interacting with a D-glucose in a reversible reaction through a maltodextrin glucosidase resulting in a water molecule and a sucrose. D-fructose is phosphorylated through an ATP driven fructokinase resulting in the release of an ADP, a hydrogen ion and a Beta-D-fructofuranose 6-phosphate. This compound can also be introduced into the cytoplasm through either a mannose PTS permease or a hexose-6-phosphate:phosphate antiporter. The Beta-D-fructofuranose 6-phosphate is isomerized through a phosphoglucose isomerase resulting in a Beta-D-glucose 6-phosphate. This compound can also be incorporated by glucose PTS permease or a hexose-6-phosphate:phosphate antiporter. The beta-D-glucose 6 phosphate can also be produced by a D-glucose being phosphorylated by an ATP-driven glucokinase resulting in a ADP, a hydrogen ion and a Beta-D-glucose 6 phosphate. The beta-D-glucose can produce alpha-D-glucose-1-phosphate by two methods: 1.-Beta-D-glucose is isomerized into an alpha-D-Glucose 6-phosphate and then interacts in a reversible reaction through a phosphoglucomutase-1 resulting in a alpha-D-glucose-1-phosphate. 2.-Beta-D-glucose interacts with a putative beta-phosphoglucomutase resulting in a Beta-D-glucose 1-phosphate. Beta-D-glucose 1-phosphate can be incorporated into the cytoplasm through a glucose PTS permease. This compound is then isomerized into a Alpha-D-glucose-1-phosphate The beta-D-glucose can cycle back into a D-fructose by first interacting with D-fructose in a reversible reaction through a Polypeptide: predicted glucosyltransferase resulting in the release of a phosphate and a sucrose. The sucrose then interacts in a reversible reaction with a water molecule through a maltodextrin glucosidase resulting in a D-glucose and a D-fructose. Alpha-D-glucose-1-phosphate can produce glycogen in by two different sets of reactions: 1.-Alpha-D-glucose-1-phosphate interacts with a hydrogen ion and an ATP through a glucose-1-phosphate adenylyltransferase resulting in a pyrophosphate and an ADP-glucose. The ADP-glucose then interacts with an amylose through a glycogen synthase resulting in the release of an ADP and an Amylose. The amylose then interacts with 1,4-α-glucan branching enzyme resulting in glycogen 2.- Alpha-D-glucose-1-phosphate interacts with amylose through a maltodextrin phosphorylase resulting in a phosphate and a glycogen. Alpha-D-glucose-1-phosphate can also interacts with UDP-galactose through a galactose-1-phosphate uridylyltransferase resulting in a galactose 1-phosphate and a Uridine diphosphate glucose. The UDP-glucose then interacts with an alpha-D-glucose 6-phosphate through a trehalose-6-phosphate synthase resulting in a uridine 5'-diphosphate, a hydrogen ion and a Trehalose 6- phosphate. The latter compound can also be incorporated into the cytoplasm through a trehalose PTS permease. Trehalose interacts with a water molecule through a trehalose-6-phosphate phosphatase resulting in the release of a phosphate and an alpha,alpha-trehalose.The alpha,alpha-trehalose can also be obtained from glycogen being metabolized through a glycogen debranching enzyme resulting in a the alpha, alpha-trehalose. This compound ca then be hydrated through a cytoplasmic trehalase resulting in the release of an alpha-D-glucose and a beta-d-glucose. Alpha-D-glucose-1-phosphate can be metabolized to produce dTDP-Beta-L-rhamnose. This happens by Alpha-D-glucose-1-phosphate reacting with a dTTP and a hydrogen ion through a dTDP-glucose pyrophosphorylase resulting in the release of a pyrophosphate and a dTDP-alpha-D-glucose. This coumpound in turn reacts with a dTDP-glucose 4,6-dehydratase resulting in the release of a water molecule and a dTDP-4-dehydro-6-deoxy-alpha-D-glucopyranose. The latter compound reacts with a dTDP-4-dehydrorhamnose 3,5-epimerase resulting in the release of a dTDP-4-dehydro-beta-L-rhamnose. This compound in turn gets metabolized by a NADPH dependent dTDP-4-dehydrorhamnose reductase resulting in a release of a NADP and a dTDP-beta-L-rhamnose Glycogen is then metabolized by reacting with a phosphate through a glycogen phosphorylase resulting in a alpha-D-glucose-1-phosphate and a dextrin. The dextrin is then hydrated through a glycogen phosphorylase-limit dextrin α-1,6-glucohydrolase resulting in the release of a debranched limit dextrin and a maltotetraose. This compound can also be incorporated into the cytoplasm through a maltose ABC transporter. The maltotetraose interacts with a phosphate through a maltodextrin phosphorylase releasing a alpha-D-glucose-1-phosphate and a maltotriose. The maltotriose can also be incorporated through a maltose ABC transporter. The maltotriose can then interact with water through a maltodextrin glucosidase resulting in a D-glucose and a D-maltose. D-maltose can also be incorporated through a maltose ABC transporter The D-maltose can then interact with a maltotriose through a amylomaltase resulting in a maltotetraose and a D-glucose. The D-glucose is then phosphorylated through an ATP driven glucokinase resulting in a hydrogen ion, an ADP and a Beta-D-glucose 6-phosphate